AGORA2 Enterococcus faecium UAA720: Glutamate metabolism
Organism: Enterococcus faecium UAA720
5 reactions and 5 genes.

1. glutamate racemase (GLUR), EC 5.1.1.3
   D-Glutamate <-> L-glutamate  (cytosol)
   Genes: 1157458.3.1969.peg

2. L-Alanine Transaminase (ALATA_L), EC 2.6.1.2
   2-Oxoglutarate + L-alanine <-> L-glutamate + Pyruvate  (cytosol)
   Genes: 1157458.3.1775.peg

3. Glutamine Synthetase (GLNS), EC 6.3.1.2
   ATP + L-glutamate + Ammonium -> ADP + L-glutamine + H+ + phosphate  (cytosol)
   Genes: 1157458.3.830_18.peg

4. glutaminase (GLUN), EC 1.4.1.13, 1.4.7.1, 3.5.1.2, 3.5.1.38, 4.3.3.6, 6.3.4.2, 6.3.5.2, 6.3.5.4, 6.3.5.5
   L-glutamine + H2O -> L-glutamate + Ammonium  (cytosol)
   Genes: 1157458.3.2151.peg

5. glutamate dehydrogenase (NADP) (GLUDy), EC 1.4.1.4
   L-glutamate + H2O + NADP+ <-> 2-Oxoglutarate + H+ + NADPH + Ammonium  (cytosol)
   Genes: 1157458.3.2418_8.peg